Pool reactions in Homo sapiens
Subsystem of blankName (saracardoso/Metabolic_Models), a genome-scale metabolic model of Homo sapiens. It holds 25 reactions and 19 genes.

- 1-acylglycerol-VLDL pool + H2O => glycerol + fatty acid-VLDL pool in the cytosol. MAR00010 (EC 3.1.1.23), encoded by MGLL or ABHD12 or ABHD6. Closed in the default model.
- 0.5 fatty acid-chylomicron pool + 0.5 fatty acid-VLDL pool => fatty acid-uptake pool in the extracellular. MAR00011, no gene assigned. Closed in the default model.
- fatty acid-uptake pool => 0.0001 (10Z)-heptadecenoic acid + 0.0001 (11Z,14Z)-eicosadienoic acid + 0.0001 (11Z,14Z,17Z)-eicosatrienoic acid + 0.0001 (13Z)-eicosenoic acid + 0.0001 (13Z)-octadecenoic acid + 0.0001 (13Z,16Z)-docosadienoic acid + 0.0001 (4Z,7Z,10Z,13Z,16Z)-DPA + 0.0001 (6Z,9Z)-octadecadienoic acid + 0.0001 (6Z,9Z,12Z,15Z,18Z)-TPA + 0.0001 (6Z,9Z,12Z,15Z,18Z,21Z)-THA + 0.0001 (7Z)-octadecenoic acid + 0.0001 (7Z)-tetradecenoic acid + 0.0001 (9E)-tetradecenoic acid + 0.0001 (9Z,12Z,15Z,18Z)-TTA + 0.0001 (9Z,12Z,15Z,18Z,21Z)-TPA + 0.0001 10,13,16,19-docosatetraenoic acid + 0.0001 10,13,16-docosatriynoic acid + 0.0001 12,15,18,21-tetracosatetraenoic acid + 0.0001 13,16,19-docosatrienoic acid + 0.0001 7-palmitoleic acid + 0.0001 8,11-eicosadienoic acid + 0.0001 9-eicosenoic acid + 0.0001 9-heptadecylenic acid + 0.0001 adrenic acid + 0.0082 arachidonate + 0.0001 behenic acid + 0.0001 cerotic acid + 0.0001 cis-cetoleic acid + 0.0001 cis-erucic acid + 0.0001 cis-gondoic acid + 0.0001 cis-vaccenic acid + 0.0041 DHA + 0.002 dihomo-gamma-linolenate + 0.0001 DPA + 0.0001 eicosanoate + 0.0001 elaidate + 0.001 EPA + 0.0001 gamma-linolenate + 0.0001 henicosanoic acid + 0.0001 lauric acid + 0.0001 lignocerate + 0.1535 linoleate + 0.0092 linolenate + 0.0001 margaric acid + 0.0001 mead acid + 0.0338 myristic acid + 0.0001 nervonic acid + 0.0001 nonadecylic acid + 0.3837 oleate + 0.0001 omega-3-arachidonic acid + 0.3015 palmitate + 0.0522 palmitolate + 0.0001 pentadecylic acid + 0.0001 physeteric acid + 0.046 stearate + 0.0001 stearidonic acid + 0.0001 tricosanoic acid + 0.0001 tridecylic acid + 0.0001 ximenic acid in the extracellular. MAR00012, no gene assigned. Closed in the default model.
- HDL => 20 cholesterol + 160 cholesterol-ester pool + HDL remnant in the extracellular. MAR00013 (EC 3.1.1.34), encoded by LPL. Closed in the default model.
- LDL => 680 cholesterol + 1515 cholesterol-ester pool + LDL remnant in the extracellular. MAR00014 (EC 3.1.1.34), encoded by LPL. Closed in the default model.
- 2 bile-PC pool + PC-LD pool + PE-LD pool => phospholipids extracellular pool in the extracellular. MAR00477, no gene assigned. Closed in the default model.
- 4(R)-hydroxy-dodec-(6Z)-enoate + CoA => (2E)-dodecenoyl-CoA + H+ + O2 in the mitochondria. MAR01185, no gene assigned.
- 4(S)-hydroxy-dodec-(6Z)-enoate + CoA => (2E)-dodecenoyl-CoA + H+ + O2 in the mitochondria. MAR01227, no gene assigned.
- HDL remnant => 2 apoA1 + 30 H+ + 90 PC-LD pool + 25 PE-LD pool + 30 PS-LD pool + 75 SM pool in the lysosome. MAR05233, no gene assigned. Closed in the default model.
- 2 apoA1 + 20 cholesterol + 160 cholesterol-ester pool + 30 H+ + 90 PC-LD pool + 25 PE-LD pool + 30 PS-LD pool + 75 SM pool => HDL in the endoplasmic reticulum. MAR05234, no gene assigned. Closed in the default model.
- LDL remnant => 25 2-lysolecithin pool + apoB100 + 110 CDP-diacylglycerol-LD-PI pool + 220 H+ + 425 PC-LD pool + 30 PE-LD pool + 160 SM pool in the lysosome. MAR05238, no gene assigned. Closed in the default model.
- 25 2-lysolecithin pool + apoB100 + 110 CDP-diacylglycerol-LD-PI pool + 680 cholesterol + 1515 cholesterol-ester pool + 220 H+ + 425 PC-LD pool + 30 PE-LD pool + 160 SM pool => LDL in the endoplasmic reticulum. MAR05239, no gene assigned. Closed in the default model.
- VLDL remnant => 165 2-lysolecithin pool + apoB100 + 7 apoE + 500 cholesterol + 1645 cholesterol-ester pool + H+ + 2165 PC-LD pool + 185 PE-LD pool + PI pool + 755 SM pool in the lysosome. MAR05243, no gene assigned. Closed in the default model.
- cholesterol-ester pool => 0.0004 cholesterol-ester-10,13,16,19-docosa + 0.0004 cholesterol-ester-10,13,16-docosa + 0.0004 cholesterol-ester-10-hepta + 0.0004 cholesterol-ester-11,14,17-eico + 0.0004 cholesterol-ester-11,14-eicosa + 0.0004 cholesterol-ester-11-docose + 0.0004 cholesterol-ester-11-eico + 0.0004 cholesterol-ester-12,15,18,21-tetracosa + 0.0004 cholesterol-ester-13,16,19-doco + 0.0004 cholesterol-ester-13,16-docosa + 0.0004 cholesterol-ester-13-docose + 0.0004 cholesterol-ester-13-eicose + 0.0004 cholesterol-ester-13-octade + 0.0004 cholesterol-ester-15-tetra + 0.0278 cholesterol-ester-4,7,10,13,16,19-doco + 0.0038 cholesterol-ester-4,7,10,13,16-docosa + 0.0116 cholesterol-ester-5,8,11,14,17-eico + 0.0004 cholesterol-ester-5,8,11-eico + 0.0004 cholesterol-ester-5-tetra + 0.0004 cholesterol-ester-6,9,12,15,18,21-tetra + 0.0004 cholesterol-ester-6,9,12,15,18-tetraco + 0.0025 cholesterol-ester-6,9,12,15-octa + 0.0004 cholesterol-ester-6,9-octa + 0.0059 cholesterol-ester-7,10,13,16,19-docosa + 0.0014 cholesterol-ester-7,10,13,16-docosa + 0.0004 cholesterol-ester-7-hexa + 0.0004 cholesterol-ester-7-octade + 0.0004 cholesterol-ester-7-tetrade + 0.0115 cholesterol-ester-8,11,14,17-eico + 0.0004 cholesterol-ester-8,11-eico + 0.0004 cholesterol-ester-9,12,15,18,21-tetra + 0.0004 cholesterol-ester-9,12,15,18-tetraco + 0.0004 cholesterol-ester-9-eicose + 0.0004 cholesterol-ester-9-heptade + 0.0004 cholesterol-ester-9-octa + 0.0004 cholesterol-ester-9-tetrade + 0.1083 cholesterol-ester-arach + 0.025 cholesterol-ester-cis-vac + 0.0215 cholesterol-ester-dihomo-gamma + 0.0004 cholesterol-ester-docosa + 0.0004 cholesterol-ester-eico + 0.0029 cholesterol-ester-gamma-lin + 0.0004 cholesterol-ester-heneico + 0.0004 cholesterol-ester-hepta + 0.0004 cholesterol-ester-hexacosa + 0.0004 cholesterol-ester-hexecose + 0.0004 cholesterol-ester-laur + 0.1915 cholesterol-ester-lin + 0.0084 cholesterol-ester-linolen + 0.0133 cholesterol-ester-myrist + 0.0004 cholesterol-ester-nanode + 0.1545 cholesterol-ester-ol + 0.222 cholesterol-ester-palm + 0.0219 cholesterol-ester-palmn + 0.0004 cholesterol-ester-penta + 0.1498 cholesterol-ester-stea + 0.0004 cholesterol-ester-tetraco + 0.0004 cholesterol-ester-trico + 0.0004 cholesterol-ester-tridec in the lysosome. cholesterol-ester pool formation and breakdown, no gene assigned. Closed in the default model.
- 165 2-lysolecithin pool + apoB100 + 7 apoE + 500 cholesterol + 1645 cholesterol-ester pool + H+ + 2165 PC-LD pool + 185 PE-LD pool + PI pool + 755 SM pool + 10385 TAG-VLDL pool => VLDL in the endoplasmic reticulum. MAR05244, no gene assigned. Closed in the default model.
- chylomicron remnant => 2-lysolecithin pool + apoB48 + apoE + 2 cholesterol + 3 cholesterol-ester pool + 2 H+ + PC-LD pool + PE-LD pool + PI pool + PS-LD pool + SM pool + 90 TAG-chylomicron pool in the lysosome. MAR05247, no gene assigned. Closed in the default model.
- TAG-extraction => 0.5 TAG-chylomicron pool + 0.5 TAG-VLDL pool in the extracellular. MAR09022, no gene assigned.
- 1-acylglycerol-3P pool => 0.0004 1-acylglycerol-3P-10,13,16,19-doco + 0.0004 1-acylglycerol-3P-10,13,16-docosa + 0.0004 1-acylglycerol-3P-10-heptade + 0.0004 1-acylglycerol-3P-11,14,17-eico + 0.0004 1-acylglycerol-3P-11,14-eicosa + 0.0004 1-acylglycerol-3P-11-docose + 0.0004 1-acylglycerol-3P-11-eico + 0.0004 1-acylglycerol-3P-12,15,18,21-tetra + 0.0004 1-acylglycerol-3P-13,16,19-doco + 0.0004 1-acylglycerol-3P-13,16-docosa + 0.0004 1-acylglycerol-3P-13-docose + 0.0004 1-acylglycerol-3P-13-eicose + 0.0004 1-acylglycerol-3P-13-octade + 0.0004 1-acylglycerol-3P-15-tetra + 0.0278 1-acylglycerol-3P-4,7,10,13,16,19-doco + 0.0038 1-acylglycerol-3P-4,7,10,13,16-docosa + 0.0116 1-acylglycerol-3P-5,8,11,14,17-eico + 0.0004 1-acylglycerol-3P-5,8,11-eico + 0.0004 1-acylglycerol-3P-5-tetrade + 0.0004 1-acylglycerol-3P-6,9,12,15,18,21-tetra + 0.0004 1-acylglycerol-3P-6,9,12,15,18-tetraco + 0.0025 1-acylglycerol-3P-6,9,12,15-octa + 0.0004 1-acylglycerol-3P-6,9-octa + 0.0059 1-acylglycerol-3P-7,10,13,16,19-docosa + 0.0014 1-acylglycerol-3P-7,10,13,16-docosa + 0.0004 1-acylglycerol-3P-7-hexade + 0.0004 1-acylglycerol-3P-7-octade + 0.0004 1-acylglycerol-3P-7-tetrade + 0.0115 1-acylglycerol-3P-8,11,14,17-eico + 0.0004 1-acylglycerol-3P-8,11-eico + 0.0004 1-acylglycerol-3P-9,12,15,18,21-tetra + 0.0004 1-acylglycerol-3P-9,12,15,18-tetraco + 0.0004 1-acylglycerol-3P-9-eicose + 0.0004 1-acylglycerol-3P-9-heptade + 0.0004 1-acylglycerol-3P-9-octade + 0.0004 1-acylglycerol-3P-9-tetrade + 0.1083 1-acylglycerol-3P-arach + 0.025 1-acylglycerol-3P-cis-vac + 0.0215 1-acylglycerol-3P-dihomo-gamma + 0.0004 1-acylglycerol-3P-docosa + 0.0004 1-acylglycerol-3P-eico + 0.0029 1-acylglycerol-3P-gamma-lin + 0.0004 1-acylglycerol-3P-heneico + 0.0004 1-acylglycerol-3P-heptade + 0.0004 1-acylglycerol-3P-hexacosa + 0.0004 1-acylglycerol-3P-hexecose + 0.0004 1-acylglycerol-3P-laur + 0.1915 1-acylglycerol-3P-lin + 0.0084 1-acylglycerol-3P-linolen + 0.0133 1-acylglycerol-3P-myrist + 0.0004 1-acylglycerol-3P-nanode + 0.1545 1-acylglycerol-3P-ol + 0.222 1-acylglycerol-3P-palm + 0.0219 1-acylglycerol-3P-palmn + 0.0004 1-acylglycerol-3P-pentade + 0.1498 1-acylglycerol-3P-stea + 0.0004 1-acylglycerol-3P-tetraco + 0.0004 1-acylglycerol-3P-trico + 0.0004 1-acylglycerol-3P-tridec in the cytosol. 1-acylglycerol-3-phosphate pool formation and breakdown, no gene assigned. Closed in the default model.
- 0.0001 1-acylglycerol-3P-10,13,16,19-doco + 0.0001 1-acylglycerol-3P-10,13,16-docosa + 0.0001 1-acylglycerol-3P-10-heptade + 0.0001 1-acylglycerol-3P-11,14,17-eico + 0.0001 1-acylglycerol-3P-11,14-eicosa + 0.0001 1-acylglycerol-3P-11-docose + 0.0001 1-acylglycerol-3P-11-eico + 0.0001 1-acylglycerol-3P-12,15,18,21-tetra + 0.0001 1-acylglycerol-3P-13,16,19-doco + 0.0001 1-acylglycerol-3P-13,16-docosa + 0.0001 1-acylglycerol-3P-13-docose + 0.0001 1-acylglycerol-3P-13-eicose + 0.0001 1-acylglycerol-3P-13-octade + 0.0001 1-acylglycerol-3P-15-tetra + 0.0081 1-acylglycerol-3P-4,7,10,13,16,19-doco + 0.0016 1-acylglycerol-3P-4,7,10,13,16-docosa + 0.0003 1-acylglycerol-3P-5,8,11,14,17-eico + 0.0001 1-acylglycerol-3P-5,8,11-eico + 0.0001 1-acylglycerol-3P-5-tetrade + 0.0001 1-acylglycerol-3P-6,9,12,15,18,21-tetra + 0.0001 1-acylglycerol-3P-6,9,12,15,18-tetraco + 0.0025 1-acylglycerol-3P-6,9,12,15-octa + 0.0001 1-acylglycerol-3P-6,9-octa + 0.0018 1-acylglycerol-3P-7,10,13,16,19-docosa + 0.0032 1-acylglycerol-3P-7,10,13,16-docosa + 0.0229 1-acylglycerol-3P-7-hexade + 0.0001 1-acylglycerol-3P-7-octade + 0.0001 1-acylglycerol-3P-7-tetrade + 0.0001 1-acylglycerol-3P-8,11,14,17-eico + 0.0001 1-acylglycerol-3P-8,11-eico + 0.0001 1-acylglycerol-3P-9,12,15,18,21-tetra + 0.0001 1-acylglycerol-3P-9,12,15,18-tetraco + 0.0001 1-acylglycerol-3P-9-eicose + 0.0001 1-acylglycerol-3P-9-heptade + 0.0001 1-acylglycerol-3P-9-octade + 0.0001 1-acylglycerol-3P-9-tetrade + 0.0521 1-acylglycerol-3P-arach + 0.0217 1-acylglycerol-3P-cis-vac + 0.0023 1-acylglycerol-3P-dihomo-gamma + 0.0001 1-acylglycerol-3P-docosa + 0.0001 1-acylglycerol-3P-eico + 0.003 1-acylglycerol-3P-gamma-lin + 0.0001 1-acylglycerol-3P-heneico + 0.0001 1-acylglycerol-3P-heptade + 0.0001 1-acylglycerol-3P-hexacosa + 0.0001 1-acylglycerol-3P-hexecose + 0.0001 1-acylglycerol-3P-laur + 0.281 1-acylglycerol-3P-lin + 0.0119 1-acylglycerol-3P-linolen + 0.0024 1-acylglycerol-3P-myrist + 0.0001 1-acylglycerol-3P-nanode + 0.4226 1-acylglycerol-3P-ol + 0.12 1-acylglycerol-3P-palm + 0.0001 1-acylglycerol-3P-palmn + 0.0001 1-acylglycerol-3P-pentade + 0.0384 1-acylglycerol-3P-stea + 0.0001 1-acylglycerol-3P-tetraco + 0.0001 1-acylglycerol-3P-trico + 0.0001 1-acylglycerol-3P-tridec => 1-acylglycerol-3P-bile-PC pool in the cytosol. MAR00561, no gene assigned. PMID 3111757. Closed in the default model.
- acyl-CoA pool => 0.0004 (10Z)-heptadecenoyl-CoA + 0.0004 (11Z)-docosenoyl-CoA + 0.0004 (11Z)-eicosenoyl-CoA + 0.0004 (11Z,14Z)-eicosadienoyl-CoA + 0.0004 (11Z,14Z,17Z)-eicosatrienoyl-CoA + 0.0004 (13Z)-docosenoyl-CoA + 0.0004 (13Z)-eicosenoyl-CoA + 0.0004 (13Z)-octadecenoyl-CoA + 0.0004 (13Z,16Z)-docosadienoyl-CoA + 0.0004 (15Z)-tetracosenoyl-CoA + 0.0038 (4Z,7Z,10Z,13Z,16Z)-docosapentaenoyl-CoA + 0.0278 (4Z,7Z,10Z,13Z,16Z,19Z)-docosahexaenoyl-CoA + 0.0004 (5Z,8Z,11Z)-eicosatrienoyl-CoA + 0.0116 (5Z,8Z,11Z,14Z,17Z)-eicosapentaenoyl-CoA + 0.0004 (6Z,9Z)-octadecadienoyl-CoA + 0.0025 (6Z,9Z,12Z,15Z)-octadecatetraenoyl-CoA + 0.0004 (6Z,9Z,12Z,15Z,18Z)-tetracosapentaenoyl-CoA + 0.0004 (6Z,9Z,12Z,15Z,18Z,21Z)-tetracosahexaenoyl-CoA + 0.0004 (7Z)-octadecenoyl-CoA + 0.0004 (7Z)-tetradecenoyl-CoA + 0.0014 (7Z,10Z,13Z,16Z)-docosatetraenoyl-CoA + 0.0059 (7Z,10Z,13Z,16Z,19Z)-docosapentaenoyl-CoA + 0.0004 (8Z,11Z)-eicosadienoyl-CoA + 0.0115 (8Z,11Z,14Z,17Z)-eicosatetraenoyl-CoA + 0.0004 (9E)-octadecenoyl-CoA + 0.0004 (9E)-tetradecenoyl-CoA + 0.0004 (9Z,12Z,15Z,18Z)-tetracosatetraenoyl-CoA + 0.0004 (9Z,12Z,15Z,18Z,21Z)-tetracosapentaenoyl-CoA + 0.0004 10,13,16,19-docosatetraenoyl-CoA + 0.0004 10,13,16-docosatrienoyl-CoA + 0.0004 12,15,18,21-tetracosatetraenoyl-CoA + 0.0004 13,16,19-docosatrienoyl-CoA + 0.0004 5-tetradecenoyl-CoA + 0.0004 7-hexadecenoyl-CoA + 0.0004 9-eicosenoyl-CoA + 0.0004 9-heptadecenoyl-CoA + 0.1083 arachidonyl-CoA + 0.025 cis-vaccenoyl-CoA + 0.0215 dihomo-gamma-linolenoyl-CoA + 0.0004 docosanoyl-CoA + 0.0004 eicosanoyl-CoA + 0.0029 gamma-linolenoyl-CoA + 0.0004 heneicosanoyl-CoA + 0.0004 heptadecanoyl-CoA + 0.0004 hexacosanoyl-CoA + 0.0004 hexacosenoyl-CoA + 0.0004 lauroyl-CoA + 0.0084 linolenoyl-CoA + 0.1915 linoleoyl-CoA + 0.0133 myristoyl-CoA + 0.0004 nonadecanoyl-CoA + 0.1545 oleoyl-CoA + 0.0219 palmitoleoyl-CoA + 0.222 palmitoyl-CoA + 0.0004 pentadecanoyl-CoA + 0.1498 stearoyl-CoA + 0.0004 tetracosanoyl-CoA + 0.0004 tricosanoyl-CoA + 0.0004 tridecanoyl-CoA in the cytosol. acyl-CoA pool formation and breakdown, no gene assigned. Closed in the default model.
- 0.0001 (10Z)-heptadecenoyl-CoA + 0.0001 (11Z)-docosenoyl-CoA + 0.0001 (11Z)-eicosenoyl-CoA + 0.0001 (11Z,14Z)-eicosadienoyl-CoA + 0.0001 (11Z,14Z,17Z)-eicosatrienoyl-CoA + 0.0001 (13Z)-docosenoyl-CoA + 0.0001 (13Z)-eicosenoyl-CoA + 0.0001 (13Z)-octadecenoyl-CoA + 0.0001 (13Z,16Z)-docosadienoyl-CoA + 0.0001 (15Z)-tetracosenoyl-CoA + 0.0016 (4Z,7Z,10Z,13Z,16Z)-docosapentaenoyl-CoA + 0.0081 (4Z,7Z,10Z,13Z,16Z,19Z)-docosahexaenoyl-CoA + 0.0001 (5Z,8Z,11Z)-eicosatrienoyl-CoA + 0.0003 (5Z,8Z,11Z,14Z,17Z)-eicosapentaenoyl-CoA + 0.0001 (6Z,9Z)-octadecadienoyl-CoA + 0.0025 (6Z,9Z,12Z,15Z)-octadecatetraenoyl-CoA + 0.0001 (6Z,9Z,12Z,15Z,18Z)-tetracosapentaenoyl-CoA + 0.0001 (6Z,9Z,12Z,15Z,18Z,21Z)-tetracosahexaenoyl-CoA + 0.0001 (7Z)-octadecenoyl-CoA + 0.0001 (7Z)-tetradecenoyl-CoA + 0.0032 (7Z,10Z,13Z,16Z)-docosatetraenoyl-CoA + 0.0018 (7Z,10Z,13Z,16Z,19Z)-docosapentaenoyl-CoA + 0.0001 (8Z,11Z)-eicosadienoyl-CoA + 0.0001 (8Z,11Z,14Z,17Z)-eicosatetraenoyl-CoA + 0.0001 (9E)-octadecenoyl-CoA + 0.0001 (9E)-tetradecenoyl-CoA + 0.0001 (9Z,12Z,15Z,18Z)-tetracosatetraenoyl-CoA + 0.0001 (9Z,12Z,15Z,18Z,21Z)-tetracosapentaenoyl-CoA + 0.0001 10,13,16,19-docosatetraenoyl-CoA + 0.0001 10,13,16-docosatrienoyl-CoA + 0.0001 12,15,18,21-tetracosatetraenoyl-CoA + 0.0001 13,16,19-docosatrienoyl-CoA + 0.0001 5-tetradecenoyl-CoA + 0.0229 7-hexadecenoyl-CoA + 0.0001 9-eicosenoyl-CoA + 0.0001 9-heptadecenoyl-CoA + 0.0521 arachidonyl-CoA + 0.0217 cis-vaccenoyl-CoA + 0.0023 dihomo-gamma-linolenoyl-CoA + 0.0001 docosanoyl-CoA + 0.0001 eicosanoyl-CoA + 0.003 gamma-linolenoyl-CoA + 0.0001 heneicosanoyl-CoA + 0.0001 heptadecanoyl-CoA + 0.0001 hexacosanoyl-CoA + 0.0001 hexacosenoyl-CoA + 0.0001 lauroyl-CoA + 0.0119 linolenoyl-CoA + 0.281 linoleoyl-CoA + 0.0024 myristoyl-CoA + 0.0001 nonadecanoyl-CoA + 0.4226 oleoyl-CoA + 0.0001 palmitoleoyl-CoA + 0.12 palmitoyl-CoA + 0.0001 pentadecanoyl-CoA + 0.0384 stearoyl-CoA + 0.0001 tetracosanoyl-CoA + 0.0001 tricosanoyl-CoA + 0.0001 tridecanoyl-CoA => acyl-CoA-bile-PC pool in the cytosol. MAR00553, no gene assigned. PMID 3111757. Closed in the default model.
- cholesterol-ester pool <=> 0.0004 cholesterol-ester-10,13,16,19-docosa + 0.0004 cholesterol-ester-10,13,16-docosa + 0.0004 cholesterol-ester-10-hepta + 0.0004 cholesterol-ester-11,14,17-eico + 0.0004 cholesterol-ester-11,14-eicosa + 0.0004 cholesterol-ester-11-docose + 0.0004 cholesterol-ester-11-eico + 0.0004 cholesterol-ester-12,15,18,21-tetracosa + 0.0004 cholesterol-ester-13,16,19-doco + 0.0004 cholesterol-ester-13,16-docosa + 0.0004 cholesterol-ester-13-docose + 0.0004 cholesterol-ester-13-eicose + 0.0004 cholesterol-ester-13-octade + 0.0004 cholesterol-ester-15-tetra + 0.0278 cholesterol-ester-4,7,10,13,16,19-doco + 0.0038 cholesterol-ester-4,7,10,13,16-docosa + 0.0116 cholesterol-ester-5,8,11,14,17-eico + 0.0004 cholesterol-ester-5,8,11-eico + 0.0004 cholesterol-ester-5-tetra + 0.0004 cholesterol-ester-6,9,12,15,18,21-tetra + 0.0004 cholesterol-ester-6,9,12,15,18-tetraco + 0.0025 cholesterol-ester-6,9,12,15-octa + 0.0004 cholesterol-ester-6,9-octa + 0.0059 cholesterol-ester-7,10,13,16,19-docosa + 0.0014 cholesterol-ester-7,10,13,16-docosa + 0.0004 cholesterol-ester-7-hexa + 0.0004 cholesterol-ester-7-octade + 0.0004 cholesterol-ester-7-tetrade + 0.0115 cholesterol-ester-8,11,14,17-eico + 0.0004 cholesterol-ester-8,11-eico + 0.0004 cholesterol-ester-9,12,15,18,21-tetra + 0.0004 cholesterol-ester-9,12,15,18-tetraco + 0.0004 cholesterol-ester-9-eicose + 0.0004 cholesterol-ester-9-heptade + 0.0004 cholesterol-ester-9-octa + 0.0004 cholesterol-ester-9-tetrade + 0.1083 cholesterol-ester-arach + 0.025 cholesterol-ester-cis-vac + 0.0215 cholesterol-ester-dihomo-gamma + 0.0004 cholesterol-ester-docosa + 0.0004 cholesterol-ester-eico + 0.0029 cholesterol-ester-gamma-lin + 0.0004 cholesterol-ester-heneico + 0.0004 cholesterol-ester-hepta + 0.0004 cholesterol-ester-hexacosa + 0.0004 cholesterol-ester-hexecose + 0.0004 cholesterol-ester-laur + 0.1915 cholesterol-ester-lin + 0.0084 cholesterol-ester-linolen + 0.0133 cholesterol-ester-myrist + 0.0004 cholesterol-ester-nanode + 0.1545 cholesterol-ester-ol + 0.222 cholesterol-ester-palm + 0.0219 cholesterol-ester-palmn + 0.0004 cholesterol-ester-penta + 0.1498 cholesterol-ester-stea + 0.0004 cholesterol-ester-tetraco + 0.0004 cholesterol-ester-trico + 0.0004 cholesterol-ester-tridec in the endoplasmic reticulum. cholesterol-ester pool formation and breakdown, no gene assigned.
- 0.19 1,2-diacylglycerol-LD-TAG pool + 0.0014 1-acyl-PE pool + 0.0024 1-radyl-2-acyl-sn-glycero-3-phosphocholine + 0.0006 2-lysolecithin pool + 0.005 cholesterol + 0.34 cholesterol-ester pool + 0.0008 O-1-alk-1-enyl-2-acyl-sn-glycero-3-phosphoethanolamine + 0.0092 PC-LD pool + 0.0034 PE-LD pool + 0.0016 PI pool + 0.0002 PS-LD pool + 0.0004 SM pool + 0.44 TAG-LD pool + 0.005 fatty acid pool => lipid droplet in the cytosol. MAR00031, encoded by PLIN3 or FITM1 or PLIN2 or PLIN1 or PLIN4 or BSCL2 or CIDEA or FITM2. Closed in the default model.
- lipid droplet => 0.19 1,2-diacylglycerol-LD-TAG pool + 0.0014 1-acyl-PE pool + 0.0024 1-radyl-2-acyl-sn-glycero-3-phosphocholine + 0.0006 2-lysolecithin pool + 0.005 cholesterol + 0.34 cholesterol-ester pool + 0.0008 O-1-alk-1-enyl-2-acyl-sn-glycero-3-phosphoethanolamine + 0.0092 PC-LD pool + 0.0034 PE-LD pool + 0.0016 PI pool + 0.0002 PS-LD pool + 0.0004 SM pool + 0.44 TAG-LD pool + 0.005 fatty acid pool in the cytosol. MAR00032, encoded by PRKACA or PRKACB or PRKACG or FABP4 or PPP1CA or PPP1CC or PPP1CB. Closed in the default model.
- fatty acid pool => 0.0004 (10Z)-heptadecenoic acid + 0.0004 (11Z,14Z)-eicosadienoic acid + 0.0004 (11Z,14Z,17Z)-eicosatrienoic acid + 0.0004 (13Z)-eicosenoic acid + 0.0004 (13Z)-octadecenoic acid + 0.0004 (13Z,16Z)-docosadienoic acid + 0.0038 (4Z,7Z,10Z,13Z,16Z)-DPA + 0.0004 (6Z,9Z)-octadecadienoic acid + 0.0004 (6Z,9Z,12Z,15Z,18Z)-TPA + 0.0004 (6Z,9Z,12Z,15Z,18Z,21Z)-THA + 0.0004 (7Z)-octadecenoic acid + 0.0004 (7Z)-tetradecenoic acid + 0.0004 (9E)-tetradecenoic acid + 0.0004 (9Z,12Z,15Z,18Z)-TTA + 0.0004 (9Z,12Z,15Z,18Z,21Z)-TPA + 0.0004 10,13,16,19-docosatetraenoic acid + 0.0004 10,13,16-docosatriynoic acid + 0.0004 12,15,18,21-tetracosatetraenoic acid + 0.0004 13,16,19-docosatrienoic acid + 0.0004 7-palmitoleic acid + 0.0004 8,11-eicosadienoic acid + 0.0004 9-eicosenoic acid + 0.0004 9-heptadecylenic acid + 0.0014 adrenic acid + 0.1083 arachidonate + 0.0004 behenic acid + 0.0004 cerotic acid + 0.0004 cis-cetoleic acid + 0.0004 cis-erucic acid + 0.0004 cis-gondoic acid + 0.025 cis-vaccenic acid + 0.0278 DHA + 0.0215 dihomo-gamma-linolenate + 0.0059 DPA + 0.0004 eicosanoate + 0.0004 elaidate + 0.0116 EPA + 0.0029 gamma-linolenate + 0.0004 henicosanoic acid + 0.0004 lauric acid + 0.0004 lignocerate + 0.1915 linoleate + 0.0084 linolenate + 0.0004 margaric acid + 0.0004 mead acid + 0.0133 myristic acid + 0.0004 nervonic acid + 0.0004 nonadecylic acid + 0.1545 oleate + 0.0115 omega-3-arachidonic acid + 0.222 palmitate + 0.0219 palmitolate + 0.0004 pentadecylic acid + 0.0004 physeteric acid + 0.1498 stearate + 0.0025 stearidonic acid + 0.0004 tricosanoic acid + 0.0004 tridecylic acid + 0.0004 ximenic acid in the cytosol. Fatty acid pool formation and breakdown, no gene assigned. Closed in the default model.

Genes: MGLL, ABHD12, ABHD6, LPL, PLIN3, FITM1, PLIN2, PLIN1, PLIN4, BSCL2, CIDEA, FITM2, PRKACA, PRKACB, PRKACG, FABP4, PPP1CA, PPP1CC, PPP1CB